Pathway: Two-component system - Stenotrophomonas sp. LM091
KEGG pathway slm02020
Organism: Stenotrophomonas sp. LM091 (Prokaryotes > Bacteria > other Gammaproteobacteria > Stenotrophomonas)
Genes are placed on KEGG's reference pathway by orthology. The organism may not use every step.
Class: Environmental Information Processing > Signal transduction

Interactions and regulation (reference wiring, genes placed by orthology)
Orthophosphate is linked to BIZ42_13355 [phoR] (relation type not given).
BIZ42_13355 [phoR] activates BIZ42_13360 [phoB] by phosphorylation.
BIZ42_13360 [phoB] induces expression of BIZ42_04075 [ALP].
Magnesium cation is linked to BIZ42_10640 [phoQ] (relation type not given).
BIZ42_10640 [phoQ] activates BIZ42_10635 [phoP] by phosphorylation.
BIZ42_10635 [phoP] induces expression of BIZ42_01060 [phoN]/BIZ42_09815 [phoN].
Polymyxin B is linked to BIZ42_10640 [phoQ] (relation type not given).
BIZ42_15110 [creC] activates BIZ42_15105 [creB] by phosphorylation.
Potassium cation activates BIZ42_11005 [kdpD].
BIZ42_11005 [kdpD] activates BIZ42_11000 [kdpE] by phosphorylation.
BIZ42_11000 [kdpE] induces expression of BIZ42_11020 [kdpA].

Genes
BIZ42_13355: phosphate regulon sensor histidine kinase PhoR [K07636; EC 2.7.13.3]
BIZ42_13360: phosphate regulon transcriptional regulatory protein PhoB [K07657]
BIZ42_04075: alkaline phosphatase [K01077; EC 3.1.3.1]
BIZ42_15655: phosphate ABC transporter substrate-binding protein PstS [K02040]
BIZ42_15660: phosphate ABC transporter substrate-binding protein PstS [K02040]
BIZ42_10640: two-component sensor histidine kinase [K07637; EC 2.7.13.3]
BIZ42_10635: DNA-binding response regulator [K07660]
BIZ42_01060: phosphatase [K09474; EC 3.1.3.2]
BIZ42_09815: phosphatase [K09474; EC 3.1.3.2]
BIZ42_04500: peptidase S1 [K04771; EC 3.4.21.107]
BIZ42_15110: two-component system sensor histidine kinase CreC [K07641; EC 2.7.13.3]
BIZ42_15105: two-component system response regulator CreB [K07663]
BIZ42_07580: multidrug transporter subunit MdtA [K07799]
BIZ42_07935: efflux transporter periplasmic adaptor subunit [K07799]
BIZ42_07585: multidrug transporter subunit MdtC [K07788]
BIZ42_07940: acriflavine resistance protein
BIZ42_07590: acriflavine resistance protein
BIZ42_07945: acriflavin resistance protein [K07789]
BIZ42_00030: transporter [K07796]
BIZ42_00035: efflux transporter periplasmic adaptor subunit [K07798]
BIZ42_00040: cation transporter [K07787]
BIZ42_18715: flagellin [K02406]
BIZ42_18720: flagellin [K02406]
BIZ42_18725: flagellin [K02406]
BIZ42_18550: RNA polymerase sigma factor FliA [K02405]
BIZ42_11650: flagellar motor stator protein MotA [K02556]
motC (BIZ42_18530): flagellar motor protein [K02556]
BIZ42_11005: histidine kinase [K07646; EC 2.7.13.3]
BIZ42_11000: DNA-binding response regulator [K07667]
BIZ42_11020: potassium-transporting ATPase subunit KdpA [K01546]
BIZ42_11015: potassium-transporting ATPase subunit
BIZ42_11010: potassium-transporting ATPase subunit
